Transport, periplasmatic in Escherichia coli 2850400 (part 4 of 6)
Subsystem of AGORA2 Escherichia coli 2850400, a genome-scale metabolic model of Escherichia coli 2850400, version 2.01. It holds 1159 reactions.

577. Glycyl-L-asparagine diffusion extracellular to periplasm (GLYASNtex)
   Glycyl-L-asparagine [extracellular space] ⇌ Glycyl-L-asparagine [periplasm]

578. Glycyl-L-asparagine transport via ABC system, periplasmatic (GLYASNabcpp)
   ATP [cytosol] + Glycyl-L-asparagine [periplasm] + H2O [cytosol] → ADP [cytosol] + Glycyl-L-asparagine [cytosol] + H+ [cytosol] + phosphate [cytosol]

579. Glycyl-L-aspartate diffusion extracellular to periplasm (GLYASPtex)
   Glycyl-L-aspartate [extracellular space] ⇌ Glycyl-L-aspartate [periplasm]

580. Glycyl-L-aspartate transport via ABC system, periplasmatic (GLYASPabcpp)
   ATP [cytosol] + Glycyl-L-aspartate [periplasm] + H2O [cytosol] → ADP [cytosol] + Glycyl-L-aspartate [cytosol] + H+ [cytosol] + phosphate [cytosol]

581. glycine betaine diffusion extracellular to periplasm (GLYBtex)
   glycine betaine [extracellular space] ⇌ glycine betaine [periplasm]

582. Glycine betaine transport via ABC system, periplasmatic (GLYBabcpp)
   ATP [cytosol] + glycine betaine [periplasm] + H2O [cytosol] → ADP [cytosol] + glycine betaine [cytosol] + H+ [cytosol] + phosphate [cytosol]

583. Glycine betaine transport via proton symport, reversible, periplasmatic (GLYBt2rpp)
   glycine betaine [periplasm] + H+ [periplasm] ⇌ glycine betaine [cytosol] + H+ [cytosol]

584. Glycerol 3-phosphate diffusion extracellular to periplasm (GLYC3Ptex)
   Glycerol 3-phosphate [extracellular space] ⇌ Glycerol 3-phosphate [periplasm]

585. sn-Glycerol 3-phosphate transport via ABC system, periplasmatic (GLYC3Pabcpp), EC 3.6.3.20
   ATP [cytosol] + Glycerol 3-phosphate [periplasm] + H2O [cytosol] → ADP [cytosol] + Glycerol 3-phosphate [cytosol] + H+ [cytosol] + phosphate [cytosol]

586. glycerol-3-phosphate transport in via proton symport irreversible, periplasmatic (GLYC3Ptipp)
   Glycerol 3-phosphate [periplasm] + H+ [periplasm] → Glycerol 3-phosphate [cytosol] + H+ [cytosol]

587. glycolate diffusion extracellular to periplasm (GLYCLTtex)
   glycolate [extracellular space] ⇌ glycolate [periplasm]

588. glycolate transport via proton symport, reversible, periplasmatic (GLYCLTt2rpp)
   glycolate [periplasm] + H+ [periplasm] ⇌ glycolate [cytosol] + H+ [cytosol]

589. Gly-Cys diffusion extracellular to periplasm (GLYCYStex)
   Gly-Cys [extracellular space] ⇌ Gly-Cys [periplasm]

590. Gly-Cys ABC transporter, periplasmatic (GLYCYSabcpp)
   ATP [cytosol] + Gly-Cys [periplasm] + H2O [cytosol] → ADP [cytosol] + Gly-Cys [cytosol] + H+ [cytosol] + phosphate [cytosol]

591. Glycerol diffusion extracellular to periplasm (GLYCtex)
   Glycerol [extracellular space] ⇌ Glycerol [periplasm]

592. Glycerol Transport via Channel, periplasmatic (GLYCtpp)
   Glycerol [cytosol] ⇌ Glycerol [periplasm]

593. Glycyl-L-glutamine diffusion extracellular to periplasm (GLYGLNtex)
   Glycyl-L-glutamine [extracellular space] ⇌ Glycyl-L-glutamine [periplasm]

594. Glycyl-L-glutamine transport via ABC system, periplasmatic (GLYGLNabcpp)
   ATP [cytosol] + Glycyl-L-glutamine [periplasm] + H2O [cytosol] → ADP [cytosol] + Glycyl-L-glutamine [cytosol] + H+ [cytosol] + phosphate [cytosol]

595. Glycyl-L-glutamate diffusion extracellular to periplasm (GLYGLUtex)
   Glycyl-L-glutamate [extracellular space] ⇌ Glycyl-L-glutamate [periplasm]

596. Glycyl-L-glutamate transport via ABC system, periplasmatic (GLYGLUabcpp)
   ATP [cytosol] + Glycyl-L-glutamate [periplasm] + H2O [cytosol] → ADP [cytosol] + Glycyl-L-glutamate [cytosol] + H+ [cytosol] + phosphate [cytosol]

597. Glycylleucine diffusion extracellular to periplasm (GLYLEUtex)
   Glycylleucine [extracellular space] ⇌ Glycylleucine [periplasm]

598. Transport of Glycylleucine by the Apical Pept1 Amino Acid Transporters, periplasmatic (GLYLEUPEPT1tcpp)
   Glycylleucine [periplasm] + H+ [periplasm] → Glycylleucine [cytosol] + H+ [cytosol]

599. Glycyl-L-methionine diffusion extracellular to periplasm (GLYMETtex)
   Glycyl-L-methionine [extracellular space] ⇌ Glycyl-L-methionine [periplasm]

600. Glycyl-L-methionine transport via ABC system, periplasmatic (GLYMETabcpp)
   ATP [cytosol] + Glycyl-L-methionine [periplasm] + H2O [cytosol] → ADP [cytosol] + Glycyl-L-methionine [cytosol] + H+ [cytosol] + phosphate [cytosol]

601. Glycylphenylalanine diffusion extracellular to periplasm (GLYPHEtex)
   Glycylphenylalanine [extracellular space] ⇌ Glycylphenylalanine [periplasm]

602. Glycyl-L-phenylalanine transport via ABC system, periplasmatic (GLYPHEabcpp)
   ATP [cytosol] + Glycylphenylalanine [periplasm] + H2O [cytosol] → ADP [cytosol] + Glycylphenylalanine [cytosol] + H+ [cytosol] + phosphate [cytosol]

603. Glycylproline diffusion extracellular to periplasm (GLYPROtex)
   Glycylproline [extracellular space] ⇌ Glycylproline [periplasm]

604. Glycyl-L-proline transport via ABC system, periplasmatic (GLYPROabcpp)
   ATP [cytosol] + Glycylproline [periplasm] + H2O [cytosol] → ADP [cytosol] + Glycylproline [cytosol] + H+ [cytosol] + phosphate [cytosol]

605. Glycyl-L-tyrosine diffusion extracellular to periplasm (GLYTYRtex)
   Glycyl-L-tyrosine [extracellular space] ⇌ Glycyl-L-tyrosine [periplasm]

606. Glycyl-L-tyrosine transport via ABC system, periplasmatic (GLYTYRabcpp)
   ATP [cytosol] + Glycyl-L-tyrosine [periplasm] + H2O [cytosol] → ADP [cytosol] + Glycyl-L-tyrosine [cytosol] + H+ [cytosol] + phosphate [cytosol]

607. Glycine diffusion extracellular to periplasm (GLYtex)
   Glycine [extracellular space] ⇌ Glycine [periplasm]

608. Glycine Reversible Transport via Proton Symport, periplasmatic (GLYt2rpp)
   Glycine [periplasm] + H+ [periplasm] ⇌ Glycine [cytosol] + H+ [cytosol]

609. Gemfibrozil 1-O-Beta-Glucuronide diffusion extracellular to periplasm (GMFL_GLCtex)
   Gemfibrozil 1-O-Beta-Glucuronide [extracellular space] ⇌ Gemfibrozil 1-O-Beta-Glucuronide [periplasm]

610. Glucuronate transport in via proton symport Gemfibrozil 1-O-Beta-Glucuronide, periplasmatic (GMFL_GLCt2pp)
   Gemfibrozil 1-O-Beta-Glucuronide [periplasm] + H+ [periplasm] → Gemfibrozil 1-O-Beta-Glucuronide [cytosol] + H+ [cytosol]

611. M3 Glucuronide diffusion extracellular to periplasm (GMFL_MIII_GLCtex)
   M3 Glucuronide [extracellular space] ⇌ M3 Glucuronide [periplasm]

612. Glucuronate transport in via proton symport M3 Glucuronide, periplasmatic (GMFL_MIII_GLCt2pp)
   M3 Glucuronide [periplasm] + H+ [periplasm] → M3 Glucuronide [cytosol] + H+ [cytosol]

613. beta-glucuronidase reaction product export Gemfibrozil M3 (Benzoic Acid Metabolite), periplasmatic (GMFL_MIIItepp)
   Gemfibrozil M3 (Benzoic Acid Metabolite) [cytosol] → Gemfibrozil M3 (Benzoic Acid Metabolite) [periplasm]

614. Gemfibrozil M3 (Benzoic Acid Metabolite) diffusion extracellular to periplasm (GMFL_MIIItex)
   Gemfibrozil M3 (Benzoic Acid Metabolite) [extracellular space] ⇌ Gemfibrozil M3 (Benzoic Acid Metabolite) [periplasm]

615. M2 Glucuronide diffusion extracellular to periplasm (GMFL_MII_GLCtex)
   M2 Glucuronide [extracellular space] ⇌ M2 Glucuronide [periplasm]

616. Glucuronate transport in via proton symport M2 Glucuronide, periplasmatic (GMFL_MII_GLCt2pp)
   M2 Glucuronide [periplasm] + H+ [periplasm] → M2 Glucuronide [cytosol] + H+ [cytosol]

617. beta-glucuronidase reaction product export Gemfibrozil M2 (Benzyl Alcohol Metabolite), periplasmatic (GMFL_MIItepp)
   Gemfibrozil M2 (Benzyl Alcohol Metabolite) [cytosol] → Gemfibrozil M2 (Benzyl Alcohol Metabolite) [periplasm]

618. Gemfibrozil M2 (Benzyl Alcohol Metabolite) diffusion extracellular to periplasm (GMFL_MIItex)
   Gemfibrozil M2 (Benzyl Alcohol Metabolite) [extracellular space] ⇌ Gemfibrozil M2 (Benzyl Alcohol Metabolite) [periplasm]

619. M1 Glucuronide diffusion extracellular to periplasm (GMFL_MI_GLCtex)
   M1 Glucuronide [extracellular space] ⇌ M1 Glucuronide [periplasm]

620. Glucuronate transport in via proton symport M1 Glucuronide, periplasmatic (GMFL_MI_GLCt2pp)
   M1 Glucuronide [periplasm] + H+ [periplasm] → M1 Glucuronide [cytosol] + H+ [cytosol]

621. beta-glucuronidase reaction product export Gemfibrozil M1 (4-Ring Hydroxylated Metabolite), periplasmatic (GMFL_MItepp)
   Gemfibrozil M1 (4-Ring Hydroxylated Metabolite) [cytosol] → Gemfibrozil M1 (4-Ring Hydroxylated Metabolite) [periplasm]

622. Gemfibrozil M1 (4-Ring Hydroxylated Metabolite) diffusion extracellular to periplasm (GMFL_MItex)
   Gemfibrozil M1 (4-Ring Hydroxylated Metabolite) [extracellular space] ⇌ Gemfibrozil M1 (4-Ring Hydroxylated Metabolite) [periplasm]

623. beta-glucuronidase reaction product export Gemfibrozil, periplasmatic (GMFLtepp)
   Gemfibrozil [cytosol] → Gemfibrozil [periplasm]

624. Gemfibrozil diffusion extracellular to periplasm (GMFLtex)
   Gemfibrozil [extracellular space] ⇌ Gemfibrozil [periplasm]

625. Guanosine diffusion extracellular to periplasm (GSNtex)
   Guanosine [extracellular space] ⇌ Guanosine [periplasm]

626. Guanosine Transport in via Proton Symport Reversible, periplasmatic (GSNt2rpp)
   Guanosine [periplasm] + H+ [periplasm] ⇌ Guanosine [cytosol] + H+ [cytosol]

627. glucuronide-thiomethyl-acetaminophen conjugate diffusion extracellular to periplasm (GTACMPtex)
   glucuronide-thiomethyl-acetaminophen conjugate [extracellular space] ⇌ glucuronide-thiomethyl-acetaminophen conjugate [periplasm]

628. Glucuronate transport in via proton symport glucuronide-thiomethyl-acetaminophen conjugate, periplasmatic (GTACMPt2pp)
   glucuronide-thiomethyl-acetaminophen conjugate [periplasm] + H+ [periplasm] → glucuronide-thiomethyl-acetaminophen conjugate [cytosol] + H+ [cytosol]

629. Water diffusion extracellular to periplasm (H2Otex)
   H2O [extracellular space] ⇌ H2O [periplasm]

630. H2O Transport via Diffusion, periplasmatic (H2Otpp)
   H2O [periplasm] ⇌ H2O [cytosol]

631. hydrogen transport, periplasmatic (H2tdpp)
   Hydrogen [cytosol] ⇌ Hydrogen [periplasm]

632. Hydrogen diffusion extracellular to periplasm (H2tex)
   Hydrogen [extracellular space] ⇌ Hydrogen [periplasm]

633. Hexadecanoate (n-C16:0) diffusion extracellular to periplasm (HDCAtex)
   Hexadecanoate (n-C16:0) [extracellular space] ⇌ Hexadecanoate (n-C16:0) [periplasm]

634. Hexadecanoate transport via proton symport, periplasmatic (HDCAt2pp)
   H+ [periplasm] + Hexadecanoate (n-C16:0) [periplasm] → H+ [cytosol] + Hexadecanoate (n-C16:0) [cytosol]

635. hexanesulfonate diffusion extracellular to periplasm (HEXStex)
   hexanesulfonate [extracellular space] ⇌ hexanesulfonate [periplasm]

636. hexanesulfonate transport via ABC system, periplasmatic (HEXSabcpp)
   ATP [cytosol] + H2O [cytosol] + hexanesulfonate [periplasm] → ADP [cytosol] + H+ [cytosol] + hexanesulfonate [cytosol] + phosphate [cytosol]

637. Mercury (Hg+2) ABC transporter, periplasmatic (HG2abcpp)
   ATP [cytosol] + H2O [cytosol] + Hg2+ [cytosol] → ADP [cytosol] + H+ [cytosol] + Hg2+ [periplasm] + phosphate [cytosol]

638. Hg2+ diffusion extracellular to periplasm (HG2tex)
   Hg2+ [extracellular space] ⇌ Hg2+ [periplasm]

639. L-histidine diffusion extracellular to periplasm (HIS_Ltex)
   L-histidine [extracellular space] ⇌ L-histidine [periplasm]

640. Transport of L-Histidine by Y+ Transporter, periplasmatic (HISCAT1pp)
   L-histidine [cytosol] ⇌ L-histidine [periplasm]

641. L-histidine transport via ABC system, periplasmatic (HISabcpp), EC 3.6.3.21
   ATP [cytosol] + H2O [cytosol] + L-histidine [periplasm] → ADP [cytosol] + H+ [cytosol] + L-histidine [cytosol] + phosphate [cytosol]

642. L histidine transport in via proton symport, periplasmatic (HISt2pp)
   H+ [periplasm] + L-histidine [periplasm] → H+ [cytosol] + L-histidine [cytosol]

643. Hesperetin 3,7-Diglucuronide diffusion extracellular to periplasm (HST_37_DIGLCtex)
   Hesperetin 3,7-Diglucuronide [extracellular space] ⇌ Hesperetin 3,7-Diglucuronide [periplasm]

644. Glucuronate transport in via proton symport Hesperetin 3 7-Diglucuronide, periplasmatic (HST_37_DIGLCt2pp)
   H+ [periplasm] + Hesperetin 3,7-Diglucuronide [periplasm] → H+ [cytosol] + Hesperetin 3,7-Diglucuronide [cytosol]

645. Hesperetin 3-O-Glucuronide 7-Sulfate diffusion extracellular to periplasm (HST_3GLC_7Stex)
   Hesperetin 3-O-Glucuronide 7-Sulfate [extracellular space] ⇌ Hesperetin 3-O-Glucuronide 7-Sulfate [periplasm]

646. Glucuronate transport in via proton symport Hesperetin 3-O-Glucuronide 7-Sulfate, periplasmatic (HST_3GLC_7St2pp)
   H+ [periplasm] + Hesperetin 3-O-Glucuronide 7-Sulfate [periplasm] → H+ [cytosol] + Hesperetin 3-O-Glucuronide 7-Sulfate [cytosol]

647. Hesperetin 3-O-Glucuronide (Aglycone Of Hesperidin) diffusion extracellular to periplasm (HST_3_GLCtex)
   Hesperetin 3-O-Glucuronide (Aglycone Of Hesperidin) [extracellular space] ⇌ Hesperetin 3-O-Glucuronide (Aglycone Of Hesperidin) [periplasm]

648. Glucuronate transport in via proton symport Hesperetin 3-O-Glucuronide (Aglycone Of Hesperidin), periplasmatic (HST_3_GLCt2pp)
   H+ [periplasm] + Hesperetin 3-O-Glucuronide (Aglycone Of Hesperidin) [periplasm] → H+ [cytosol] + Hesperetin 3-O-Glucuronide (Aglycone Of Hesperidin) [cytosol]

649. beta-glucuronidase reaction product export Hesperetin 3-O-Glucuronide (Aglycone Of Hesperidin), periplasmatic (HST_3_GLCtepp)
   Hesperetin 3-O-Glucuronide (Aglycone Of Hesperidin) [cytosol] → Hesperetin 3-O-Glucuronide (Aglycone Of Hesperidin) [periplasm]

650. beta-glucuronidase reaction product export Hesperetin 3-O-Sulfate, periplasmatic (HST_3_Stepp)
   Hesperetin 3-O-Sulfate [cytosol] → Hesperetin 3-O-Sulfate [periplasm]

651. Hesperetin 3-O-Sulfate diffusion extracellular to periplasm (HST_3_Stex)
   Hesperetin 3-O-Sulfate [extracellular space] ⇌ Hesperetin 3-O-Sulfate [periplasm]

652. Hesperetin 7-O-Glucuronide 3-Sulfate diffusion extracellular to periplasm (HST_7GLC_3Stex)
   Hesperetin 7-O-Glucuronide 3-Sulfate [extracellular space] ⇌ Hesperetin 7-O-Glucuronide 3-Sulfate [periplasm]

653. Glucuronate transport in via proton symport Hesperetin 7-O-Glucuronide 3-Sulfate, periplasmatic (HST_7GLC_3St2pp)
   H+ [periplasm] + Hesperetin 7-O-Glucuronide 3-Sulfate [periplasm] → H+ [cytosol] + Hesperetin 7-O-Glucuronide 3-Sulfate [cytosol]

654. Hesperetin 7-O-Glucuronide (Aglycone Of Hesperidin) diffusion extracellular to periplasm (HST_7_GLCtex)
   Hesperetin 7-O-Glucuronide (Aglycone Of Hesperidin) [extracellular space] ⇌ Hesperetin 7-O-Glucuronide (Aglycone Of Hesperidin) [periplasm]

655. Glucuronate transport in via proton symport Hesperetin 7-O-Glucuronide (Aglycone Of Hesperidin), periplasmatic (HST_7_GLCt2pp)
   H+ [periplasm] + Hesperetin 7-O-Glucuronide (Aglycone Of Hesperidin) [periplasm] → H+ [cytosol] + Hesperetin 7-O-Glucuronide (Aglycone Of Hesperidin) [cytosol]

656. beta-glucuronidase reaction product export Hesperetin 7-O-Glucuronide (Aglycone Of Hesperidin), periplasmatic (HST_7_GLCtepp)
   Hesperetin 7-O-Glucuronide (Aglycone Of Hesperidin) [cytosol] → Hesperetin 7-O-Glucuronide (Aglycone Of Hesperidin) [periplasm]

657. beta-glucuronidase reaction product export Hesperetin 7-O-Sulfate, periplasmatic (HST_7_Stepp)
   Hesperetin 7-O-Sulfate [cytosol] → Hesperetin 7-O-Sulfate [periplasm]

658. Hesperetin 7-O-Sulfate diffusion extracellular to periplasm (HST_7_Stex)
   Hesperetin 7-O-Sulfate [extracellular space] ⇌ Hesperetin 7-O-Sulfate [periplasm]

659. beta-glucuronidase reaction product export Hesperetin, periplasmatic (HSTtepp)
   Hesperetin [cytosol] → Hesperetin [periplasm]

660. Hesperetin diffusion extracellular to periplasm (HSTtex)
   Hesperetin [extracellular space] ⇌ Hesperetin [periplasm]

661. Hypoxanthine diffusion extracellular to periplasm (HXANtex)
   Hypoxanthine [extracellular space] ⇌ Hypoxanthine [periplasm]

662. Hypoxanthine transport irreversible, periplasmatic (HYXNtipp)
   Hypoxanthine [periplasm] → Hypoxanthine [cytosol]

663. proton diffusion extracellular to periplasm (Htex)
   H+ [extracellular space] ⇌ H+ [periplasm]

664. ibuprofen acyl glucuronide diffusion extracellular to periplasm (IBUPGLUCtex)
   ibuprofen acyl glucuronide [extracellular space] ⇌ ibuprofen acyl glucuronide [periplasm]

665. Glucuronate transport in via proton symport ibuprofen acyl glucuronide, periplasmatic (IBUPGLUCt2pp)
   H+ [periplasm] + ibuprofen acyl glucuronide [periplasm] → H+ [cytosol] + ibuprofen acyl glucuronide [cytosol]

666. beta-glucuronidase reaction product export ibuprofen-S, periplasmatic (IBUP_Stepp)
   ibuprofen-S [cytosol] → ibuprofen-S [periplasm]

667. ibuprofen-S diffusion extracellular to periplasm (IBUP_Stex)
   ibuprofen-S [extracellular space] ⇌ ibuprofen-S [periplasm]

668. L-Idonate diffusion extracellular to periplasm (IDON_Ltex)
   L-Idonate [extracellular space] ⇌ L-Idonate [periplasm]

669. L-idonate transport via proton symport, reversible, periplasmatic (IDONt2rpp), EC 3.6.3
   H+ [periplasm] + L-Idonate [periplasm] ⇌ H+ [cytosol] + L-Idonate [cytosol]

670. L-isoleucine diffusion extracellular to periplasm (ILE_Ltex)
   L-isoleucine [extracellular space] ⇌ L-isoleucine [periplasm]

671. L-isoleucine transport via ABC system, periplasmatic (ILEabcpp)
   ATP [cytosol] + H2O [cytosol] + L-isoleucine [periplasm] → ADP [cytosol] + H+ [cytosol] + L-isoleucine [cytosol] + phosphate [cytosol]

672. L-isoleucine reversible transport via proton symport, periplasmatic (ILEt2rpp)
   H+ [periplasm] + L-isoleucine [periplasm] ⇌ H+ [cytosol] + L-isoleucine [cytosol]

673. Indomethacin Glucuronide diffusion extracellular to periplasm (IMN_GLCtex)
   Indomethacin Glucuronide [extracellular space] ⇌ Indomethacin Glucuronide [periplasm]

674. Glucuronate transport in via proton symport Indomethacin Glucuronide, periplasmatic (IMN_GLCt2pp)
   H+ [periplasm] + Indomethacin Glucuronide [periplasm] → H+ [cytosol] + Indomethacin Glucuronide [cytosol]

675. beta-glucuronidase reaction product export Indomethacin, periplasmatic (IMNtepp)
   Indomethacin [cytosol] → Indomethacin [periplasm]

676. Indomethacin diffusion extracellular to periplasm (IMNtex)
   Indomethacin [extracellular space] ⇌ Indomethacin [periplasm]

677. indole-3-acetate diffusion extracellular to periplasm (IND3ACtex)
   indole-3-acetate [extracellular space] ⇌ indole-3-acetate [periplasm]

678. Indole-3-acetate transport in via proton symport reversible, periplasmatic (IND3ACt2rpp)
   H+ [periplasm] + indole-3-acetate [periplasm] ⇌ H+ [cytosol] + indole-3-acetate [cytosol]

679. Indole diffusion extracellular to periplasm (INDOLEtex)
   Indole [extracellular space] ⇌ Indole [periplasm]

680. Indole transport via proton symport, reversible, periplasmatic (INDOLEt2rpp)
   H+ [periplasm] + Indole [periplasm] ⇌ H+ [cytosol] + Indole [cytosol]

681. Inosine diffusion extracellular to periplasm (INStex)
   Inosine [extracellular space] ⇌ Inosine [periplasm]

682. Inosine Transport in via Proton Symport, Reversible, periplasmatic (INSt2pp)
   H+ [periplasm] + Inosine [periplasm] ⇌ H+ [cytosol] + Inosine [cytosol]

683. Indanyl Glucuronide M1 diffusion extracellular to periplasm (INV_M1tex)
   Indanyl Glucuronide M1 [extracellular space] ⇌ Indanyl Glucuronide M1 [periplasm]

684. Glucuronate transport in via proton symport Indanyl Glucuronide M1, periplasmatic (INV_M1t2pp)
   H+ [periplasm] + Indanyl Glucuronide M1 [periplasm] → H+ [cytosol] + Indanyl Glucuronide M1 [cytosol]

685. beta-glucuronidase reaction product export Indinavir, periplasmatic (INVtepp)
   Indinavir [cytosol] → Indinavir [periplasm]

686. Indinavir diffusion extracellular to periplasm (INVtex)
   Indinavir [extracellular space] ⇌ Indinavir [periplasm]

687. Isethionic acid diffusion extracellular to periplasm (ISETACtex)
   Isethionic acid [extracellular space] ⇌ Isethionic acid [periplasm]

688. isethionate transport via ABC system, periplasmatic (ISETACabcpp)
   ATP [cytosol] + H2O [cytosol] + Isethionic acid [periplasm] → ADP [cytosol] + H+ [cytosol] + Isethionic acid [cytosol] + phosphate [cytosol]

689. Isoniazid diffusion extracellular to periplasm (ISNZDtex)
   Isoniazid [extracellular space] ⇌ Isoniazid [periplasm]

690. Isoniazid permease, periplasmatic (ISNZDppp)
   Isoniazid [periplasm] ⇌ Isoniazid [cytosol]

691. Isosorbide 5-Mononitrate 2-Beta-D-Glucuronide diffusion extracellular to periplasm (ISOSORBIDE_5MN_GLCtex)
   Isosorbide 5-Mononitrate 2-Beta-D-Glucuronide [extracellular space] ⇌ Isosorbide 5-Mononitrate 2-Beta-D-Glucuronide [periplasm]

692. Glucuronate transport in via proton symport Isosorbide 5-Mononitrate 2-Beta-D-Glucuronide, periplasmatic (ISOSORBIDE_5MN_GLCt2pp)
   H+ [periplasm] + Isosorbide 5-Mononitrate 2-Beta-D-Glucuronide [periplasm] → H+ [cytosol] + Isosorbide 5-Mononitrate 2-Beta-D-Glucuronide [cytosol]

693. beta-glucuronidase reaction product export Isosorbide 5-Mononitrate, periplasmatic (ISOSORBIDE_5MNtepp)
   Isosorbide 5-Mononitrate [cytosol] → Isosorbide 5-Mononitrate [periplasm]

694. Isosorbide 5-Mononitrate  diffusion extracellular to periplasm (ISOSORBIDE_5MNtex)
   Isosorbide 5-Mononitrate [extracellular space] ⇌ Isosorbide 5-Mononitrate [periplasm]

695. Ketoprofen Glucuronide diffusion extracellular to periplasm (KPROFEN_GLCtex)
   Ketoprofen Glucuronide [extracellular space] ⇌ Ketoprofen Glucuronide [periplasm]

696. Glucuronate transport in via proton symport Ketoprofen Glucuronide, periplasmatic (KPROFEN_GLCt2pp)
   H+ [periplasm] + Ketoprofen Glucuronide [periplasm] → H+ [cytosol] + Ketoprofen Glucuronide [cytosol]

697. beta-glucuronidase reaction product export Ketoprofen (2-(3-Benzoylphenyl)Propionic Acid), periplasmatic (KPROFENtepp)
   Ketoprofen (2-(3-Benzoylphenyl)Propionic Acid) [cytosol] → Ketoprofen (2-(3-Benzoylphenyl)Propionic Acid) [periplasm]

698. Ketoprofen (2-(3-Benzoylphenyl)Propionic Acid) diffusion extracellular to periplasm (KPROFENtex)
   Ketoprofen (2-(3-Benzoylphenyl)Propionic Acid) [extracellular space] ⇌ Ketoprofen (2-(3-Benzoylphenyl)Propionic Acid) [periplasm]

699. potassium diffusion extracellular to periplasm (Ktex)
   potassium [extracellular space] ⇌ potassium [periplasm]

700. potassium transport via uniport reversible (facilitated diffusion), periplasmatic (Kt1rpp)
   potassium [periplasm] ⇌ potassium [cytosol]

701. potassium proton antiporter irreversible, periplasmatic (Kt3pp)
   H+ [periplasm] + potassium [cytosol] → H+ [cytosol] + potassium [periplasm]

702. Lactulose diffusion extracellular to periplasm (LACTLtex)
   Lactulose [extracellular space] ⇌ Lactulose [periplasm]

703. Lactulose transport via proton symport, periplasmatic (LACTLtpp)
   H+ [periplasm] + Lactulose [periplasm] ⇌ H+ [cytosol] + Lactulose [cytosol]

704. D-lactate diffusion extracellular to periplasm (LAC_Dtex)
   D-lactate [extracellular space] ⇌ D-lactate [periplasm]

705. D-Lactate Transport via Proton Symport, periplasmatic (D_LACt2pp)
   H+ [periplasm] + D-lactate [periplasm] ⇌ H+ [cytosol] + D-lactate [cytosol]

706. L-lactate diffusion extracellular to periplasm (LAC_Ltex)
   L-lactate [extracellular space] ⇌ L-lactate [periplasm]

707. L-Lactate Reversible Transport via Proton Symport, periplasmatic (L_LACt2rpp)
   H+ [periplasm] + L-lactate [periplasm] ⇌ H+ [cytosol] + L-lactate [cytosol]

708. Lactose diffusion extracellular to periplasm (LCTStex)
   Lactose [extracellular space] ⇌ Lactose [periplasm]

709. lactose transport via ABC system (import), periplasmatic (LCTSabcpp)
   ATP [cytosol] + H2O [cytosol] + Lactose [periplasm] → ADP [cytosol] + H+ [cytosol] + Lactose [cytosol] + phosphate [cytosol]

710. Lactose transport via proton symport, periplasmatic (LCTStpp)
   H+ [periplasm] + Lactose [periplasm] ⇌ H+ [cytosol] + Lactose [cytosol]

711. L-cysteate(1-) diffusion extracellular to periplasm (LCYSTtex)
   L-cysteate(1-) [extracellular space] ⇌ L-cysteate(1-) [periplasm]

712. L-cysteate transport via ABC system, periplasmatic (LCYSTabcpp)
   L-cysteate(1-) [periplasm] + ATP [cytosol] + H2O [cytosol] → L-cysteate(1-) [cytosol] + ADP [cytosol] + H+ [cytosol] + phosphate [cytosol]

713. L-leucine diffusion extracellular to periplasm (LEU_Ltex)
   L-leucine [extracellular space] ⇌ L-leucine [periplasm]

714. L-leucine transport via ABC system, periplasmatic (LEUabcpp)
   ATP [cytosol] + H2O [cytosol] + L-leucine [periplasm] → ADP [cytosol] + H+ [cytosol] + L-leucine [cytosol] + phosphate [cytosol]

715. L-leucine reversible transport via proton symport, periplasmatic (LEUt2rpp)
   H+ [periplasm] + L-leucine [periplasm] ⇌ H+ [cytosol] + L-leucine [cytosol]

716. beta-glucuronidase reaction product export Losartan-E3174/ losartan-M6, periplasmatic (LST4EXPtepp)
   Losartan-E3174/ losartan-M6 [cytosol] → Losartan-E3174/ losartan-M6 [periplasm]

717. Losartan-E3174/ losartan-M6 diffusion extracellular to periplasm (LST4EXPtex)
   Losartan-E3174/ losartan-M6 [extracellular space] ⇌ Losartan-E3174/ losartan-M6 [periplasm]

718. Losartan-N1-glucuronide diffusion extracellular to periplasm (LSTN1GLUCtex)
   Losartan-N1-glucuronide [extracellular space] ⇌ Losartan-N1-glucuronide [periplasm]

719. Glucuronate transport in via proton symport Losartan-N1-glucuronide, periplasmatic (LSTN1GLUCt2pp)
   H+ [periplasm] + Losartan-N1-glucuronide [periplasm] → H+ [cytosol] + Losartan-N1-glucuronide [cytosol]

720. Losartan-M4 (glucuronide derivative) diffusion extracellular to periplasm (LSTNM4tex)
   Losartan-M4 (glucuronide derivative) [extracellular space] ⇌ Losartan-M4 (glucuronide derivative) [periplasm]

721. Glucuronate transport in via proton symport Losartan-M4 (glucuronide derivative), periplasmatic (LSTNM4t2pp)
   H+ [periplasm] + Losartan-M4 (glucuronide derivative) [periplasm] → H+ [cytosol] + Losartan-M4 (glucuronide derivative) [cytosol]

722. Losartan-N2-glucuronide / Losartan-M7 diffusion extracellular to periplasm (LSTNM7tex)
   Losartan-N2-glucuronide / Losartan-M7 [extracellular space] ⇌ Losartan-N2-glucuronide / Losartan-M7 [periplasm]

723. Glucuronate transport in via proton symport Losartan-N2-glucuronide / Losartan-M7, periplasmatic (LSTNM7t2pp)
   H+ [periplasm] + Losartan-N2-glucuronide / Losartan-M7 [periplasm] → H+ [cytosol] + Losartan-N2-glucuronide / Losartan-M7 [cytosol]

724. beta-glucuronidase reaction product export Losartan, periplasmatic (LSTNtepp)
   Losartan [cytosol] → Losartan [periplasm]

725. Losartan diffusion extracellular to periplasm (LSTNtex)
   Losartan [extracellular space] ⇌ Losartan [periplasm]

726. Glycodeoxycholic Acid diffusion extracellular to periplasm (M01989tex)
   Glycodeoxycholic Acid [extracellular space] ⇌ Glycodeoxycholic Acid [periplasm]

727. Maltohexaose diffusion extracellular to periplasm (MALTHXtex)
   Maltohexaose [extracellular space] ⇌ Maltohexaose [periplasm]

728. maltohexaose transport via ABC system, periplasmatic (MALTHXabcpp)
   ATP [cytosol] + H2O [cytosol] + Maltohexaose [periplasm] → ADP [cytosol] + H+ [cytosol] + Maltohexaose [cytosol] + phosphate [cytosol]

729. maltotriose diffusion extracellular to periplasm (MALTTRtex)
   maltotriose [extracellular space] ⇌ maltotriose [periplasm]

730. Maltotriose transport via ABC system, periplasmatic (MALTTRabcpp), EC 3.6.3
   ATP [cytosol] + H2O [cytosol] + maltotriose [periplasm] → ADP [cytosol] + H+ [cytosol] + maltotriose [cytosol] + phosphate [cytosol]

731. Maltose diffusion extracellular to periplasm (MALTtex)
   Maltose [extracellular space] ⇌ Maltose [periplasm]

732. maltose transport via ABC system, periplasmatic (MALTabcpp), EC 3.6.3.19
   ATP [cytosol] + H2O [cytosol] + Maltose [periplasm] → ADP [cytosol] + H+ [cytosol] + Maltose [cytosol] + phosphate [cytosol]

733. maltose transport via PEP:Pyr PTS, periplasmatic (MALTptspp)
   Maltose [periplasm] + Phosphoenolpyruvate [cytosol] → Maltose 6-phosphate [cytosol] + Pyruvate [cytosol]

734. (S)-malate(2-) diffusion extracellular to periplasm (MAL_Ltex)
   L-malate [extracellular space] ⇌ L-malate [periplasm]

735. Malate transport via proton symport (2 H), periplasmatic (MALt2_2pp)
   2 H+ [periplasm] + L-malate [periplasm] → 2 H+ [cytosol] + L-malate [cytosol]

736. L-malate reversible transport via proton symport, periplasmatic (MALt2rpp)
   H+ [periplasm] + L-malate [periplasm] ⇌ H+ [cytosol] + L-malate [cytosol]

737. D-Mannose 6-phosphate diffusion extracellular to periplasm (MAN6Ptex)
   D-Mannose 6-phosphate [extracellular space] ⇌ D-Mannose 6-phosphate [periplasm]

738. Mannose-6-phosphate transport via phosphate antiport, periplasmatic (MAN6Pt6_2pp)
   D-Mannose 6-phosphate [periplasm] + 2 phosphate [cytosol] → D-Mannose 6-phosphate [cytosol] + 2 phosphate [periplasm]

739. mannotriose (beta-1,4) diffusion extracellular to periplasm (MANTRtex)
   mannotriose (beta-1,4) [extracellular space] ⇌ mannotriose (beta-1,4) [periplasm]

740. mannotriose transport via ABC transporter, periplasmatic (MANTRabcpp)
   ATP [cytosol] + H2O [cytosol] + mannotriose (beta-1,4) [periplasm] → ADP [cytosol] + H+ [cytosol] + mannotriose (beta-1,4) [cytosol] + phosphate [cytosol]

741. D-Mannose diffusion extracellular to periplasm (MANtex)
   D-Mannose [extracellular space] ⇌ D-Mannose [periplasm]

742. mannose transport via ABC transporter, periplasmatic (MANabcpp)
   ATP [cytosol] + H2O [cytosol] + D-Mannose [periplasm] → ADP [cytosol] + H+ [cytosol] + D-Mannose [cytosol] + phosphate [cytosol]

743. D-mannose transport via PEP:Pyr PTS, periplasmatic (MANptspp)
   D-Mannose [periplasm] + Phosphoenolpyruvate [cytosol] → D-Mannose 6-phosphate [cytosol] + Pyruvate [cytosol]

744. Midazolam-Glucuronide diffusion extracellular to periplasm (MDZGLCtex)
   Midazolam-Glucuronide [extracellular space] ⇌ Midazolam-Glucuronide [periplasm]

745. Glucuronate transport in via proton symport Midazolam-glucuronide, periplasmatic (MDZGLCt2pp)
   H+ [periplasm] + Midazolam-Glucuronide [periplasm] → H+ [cytosol] + Midazolam-Glucuronide [cytosol]

746. Midazolam Glucuronide diffusion extracellular to periplasm (MDZ_GLCtex)
   Midazolam Glucuronide [extracellular space] ⇌ Midazolam Glucuronide [periplasm]

747. Glucuronate transport in via proton symport Midazolam Glucuronide, periplasmatic (MDZ_GLCt2pp)
   H+ [periplasm] + Midazolam Glucuronide [periplasm] → H+ [cytosol] + Midazolam Glucuronide [cytosol]

748. beta-glucuronidase reaction product export Midazolam, periplasmatic (MDZtepp)
   Midazolam [cytosol] → Midazolam [periplasm]

749. Midazolam diffusion extracellular to periplasm (MDZtex)
   Midazolam [extracellular space] ⇌ Midazolam [periplasm]

750. Melibiose diffusion extracellular to periplasm (MELIBtex)
   Melibiose [extracellular space] ⇌ Melibiose [periplasm]

751. Melibiose transport in via symport, reversible, periplasmatic (MELIBt2rpp)
   H+ [periplasm] + Melibiose [periplasm] ⇌ H+ [cytosol] + Melibiose [cytosol]

752. methanol diffusion extracellular to periplasm (MEOHtex)
   methanol [extracellular space] ⇌ methanol [periplasm]

753. Methanol Diffusion, periplasmatic (MEOHt2pp)
   methanol [periplasm] ⇌ methanol [cytosol]

754. L-methionyl-L-alanine diffusion extracellular to periplasm (METALAtex)
   L-methionyl-L-alanine [extracellular space] ⇌ L-methionyl-L-alanine [periplasm]

755. L-methionyl-L-alanine transport via ABC system, periplasmatic (METALAabcpp)
   ATP [cytosol] + H2O [cytosol] + L-methionyl-L-alanine [periplasm] → ADP [cytosol] + H+ [cytosol] + L-methionyl-L-alanine [cytosol] + phosphate [cytosol]

756. L-methionine-R-sulfoxide diffusion extracellular to periplasm (METSOX_R_Ltex)
   L-methionine-R-sulfoxide [extracellular space] ⇌ L-methionine-R-sulfoxide [periplasm]

757. L-methionine R-oxide transport via ABC system, periplasmatic (METSOX2abcpp)
   ATP [cytosol] + H2O [cytosol] + L-methionine-R-sulfoxide [periplasm] → ADP [cytosol] + H+ [cytosol] + L-methionine-R-sulfoxide [cytosol] + phosphate [cytosol]

758. L-Methionine Sulfoxide diffusion extracellular to periplasm (METSOX_S_Ltex)
   L-Methionine Sulfoxide [extracellular space] ⇌ L-Methionine Sulfoxide [periplasm]

759. L-methionine S-oxide transport via ABC system, periplasmatic (METSOX1abcpp)
   ATP [cytosol] + H2O [cytosol] + L-Methionine Sulfoxide [periplasm] → ADP [cytosol] + H+ [cytosol] + L-Methionine Sulfoxide [cytosol] + phosphate [cytosol]

760. D-Methionine diffusion extracellular to periplasm (MET_Dtex)
   D-Methionine [extracellular space] ⇌ D-Methionine [periplasm]

761. D-methionine transport via ABC system, periplasmatic (METDabcpp)
   ATP [cytosol] + H2O [cytosol] + D-Methionine [periplasm] → ADP [cytosol] + H+ [cytosol] + D-Methionine [cytosol] + phosphate [cytosol]

762. L-methionine diffusion extracellular to periplasm (MET_Ltex)
   L-methionine [extracellular space] ⇌ L-methionine [periplasm]

763. L-methionine transport via ABC system, periplasmatic (METabcpp)
   ATP [cytosol] + H2O [cytosol] + L-methionine [periplasm] → ADP [cytosol] + H+ [cytosol] + L-methionine [cytosol] + phosphate [cytosol]

764. magnesium diffusion extracellular to periplasm (MG2tex)
   magnesium [extracellular space] ⇌ magnesium [periplasm]

765. magnesium transport via ABC system, periplasmatic (MG2abcpp)
   ATP [cytosol] + H2O [cytosol] + magnesium [periplasm] → ADP [cytosol] + H+ [cytosol] + magnesium [cytosol] + phosphate [cytosol]

766. magnesium transport in/out via permease (no H+), periplasmatic (MGt5pp)
   magnesium [cytosol] ⇌ magnesium [periplasm]

767. Misonidazole Glucuronide diffusion extracellular to periplasm (MISO_GLCtex)
   Misonidazole Glucuronide [extracellular space] ⇌ Misonidazole Glucuronide [periplasm]

768. Glucuronate transport in via proton symport Misonidazole Glucuronide, periplasmatic (MISO_GLCt2pp)
   H+ [periplasm] + Misonidazole Glucuronide [periplasm] → H+ [cytosol] + Misonidazole Glucuronide [cytosol]

769. beta-glucuronidase reaction product export Misonidazole, periplasmatic (MISOtepp)
   Misonidazole [cytosol] → Misonidazole [periplasm]

770. Misonidazole diffusion extracellular to periplasm (MISOtex)
   Misonidazole [extracellular space] ⇌ Misonidazole [periplasm]

771. Menaquinone Secretion/ Uptake (Menaquinone 8), periplasmatic (MK8tpp)
   Menaquinone 8 [cytosol] ⇌ Menaquinone 8 [periplasm]